One subsystem of Pseudomonas_fluorescens_SBW25_SEED_model (auz107/DS_Lab), a genome-scale metabolic model of Pseudomonas fluorescens: 7 reactions and 8 genes.
The model file names no subsystems; reactions are grouped by the subsystem or pathway that their identifiers have in BiGG, VMH, KEGG or MetaCyc, so a group may be only a fragment of its pathway.

- Homoprotocatechuate + O2 -> 5-Carboxymethyl-2-hydroxymuconic semialdehyde + H+ in the cytosol_0. 3,4-Dihydroxyphenylacetate:oxygen 2,3-oxidoreductase (decyclizing) (EC 1.13.11.15), encoded by kb|g.392.peg.2665.
- NAD + 5-Carboxymethyl-2-hydroxymuconic semialdehyde + H2O -> 5-Carboxymethyl-2-hydroxymuconate + NADH + 2 H+ in the cytosol_0. 5-carboxymethyl-2-hydroxymuconic-semialdehyde:NAD+ oxidoreductase (EC 1.2.1.45), encoded by kb|g.392.peg.2407.
- 5-Carboxymethyl-2-hydroxymuconate <-> 5-Carboxy-2-oxohept-3-enedioate in the cytosol_0. 5-Carboxymethyl-2-hydroxymuconate (EC 5.3.3.10), encoded by kb|g.392.peg.2505.
- H+ + 5-Carboxy-2-oxohept-3-enedioate -> CO2 + 2-Hydroxyhepta-2,4-dienedioate in the cytosol_0. 5-Oxopent-3-ene-1,2,5-tricarboxylate carboxy-lyase (EC 4.1.1.68), encoded by kb|g.392.peg.2603 or kb|g.392.peg.2305 or kb|g.392.peg.2074.
- 2-Hydroxyhepta-2,4-dienedioate -> 2-Oxohept-3-enedioate in the cytosol_0. rxn02885 (EC 5.3.3.-), encoded by kb|g.392.peg.2603 or kb|g.392.peg.2074.
- 2,4-Dihydroxyhept-2-enedioate -> 2-Oxohept-3-enedioate + H2O in the cytosol_0. rxn02883 (EC 4.2.1.-), encoded by kb|g.392.peg.2802.
- 2,4-Dihydroxyhept-2-enedioate -> 4-Oxobutanoate + Pyruvate in the cytosol_0. rxn01203 (EC 4.1.2.-), encoded by kb|g.392.peg.2436.

Subsystem: Tyrosine metabolism